One subsystem of 1496.5705.PATRIC.KEGGprot.bhi (csbl/cdifficile_diet_interactions), a genome-scale metabolic model of an organism or community that the file does not name: 3 reactions and 6 genes.
The model file names no subsystems; reactions are grouped by the subsystem or pathway that their identifiers have in BiGG, VMH, KEGG or MetaCyc, so a group may be only a fragment of its pathway.
The model names genes by KEGG entries, such as cdf:CD630_10540. These are probably homologs, not this organism's own genes.

1. Acyl-Coa Oxidase, EC 1.3.3.6
   Hexanoyl-CoA + O2 -> (2E)-Hexenoyl-CoA + H2O2  (cytosol)
   Genes: cdf:CD630_10540 or psyt:DSAG12_01122 or fnu:FN1424 or acac:EYQ97_00785 or nth:Nther_1881 or ctc:CTC_01387

2. Acyl-Coa Oxidase, EC 1.3.3.6
   Myristoyl-CoA + O2 -> (2E)-Tetradecenoyl-CoA + H2O2  (cytosol)
   Genes: psyt:DSAG12_01122

3. Acyl-Coa Oxidase, EC 1.3.3.6
   O2 + Palmitoyl-CoA -> (2E)-Hexadecenoyl-CoA + H2O2  (cytosol)
   Genes: psyt:DSAG12_01122

Genes: cdf:CD630_10540, psyt:DSAG12_01122, fnu:FN1424, acac:EYQ97_00785, nth:Nther_1881, ctc:CTC_01387

Subsystem: fatty acid beta-oxidation II (peroxisome)